Toluene degradation in Escherichia coli str. K-12 substr. MDS42
Subsystem of Path2Models BMID000000142390, a genome-scale metabolic model of Escherichia coli str. K-12 substr. MDS42. It holds 4 reactions and 3 genes.
The model assigns no subsystems; reactions are grouped by the KEGG pathway of their KEGG reaction, so a group may be only a fragment of its pathway. Arrows are two-way because the pipeline did not curate directions.

1. dienelactone hydrolase (MNXR58015_i), EC 3.1.1.45
   H2O + 3-Chloro-2-methyldienelactone ⇌ H(+) + 3-chloro-2-methyl-maleylacetate  (intracellular)
   Genes: ECMDS42_3270

2. dienelactone hydrolase (MNXR10797_i), EC 3.1.1.-, 3.1.1.45
   H2O + 2-chloro-5-methyl-dienelactone ⇌ H(+) + 2-chloro-5-methyl-maleylacetate  (intracellular)
   Genes: ECMDS42_3270

3. Toluene,NADPH:oxogen oxidoreductase (3-hydroxylating) (MNXR15357_i), EC 1.14.13.-
   H2O + 3-phenylphenol + NADP(+) ⇌ H(+) + dioxygen + NADPH + toluene  (intracellular)
   Genes: ECMDS42_0587

4. toluene,NADH:oxygen oxidoreductase (1,2-hydroxylating) (MNXR7592_i), EC 1.14.12.11
   H(+) + NADH(2-) + dioxygen + toluene ⇌ toluene-cis-1,2-dihydrodiol + NAD(+)  (intracellular)
   Genes: ECMDS42_2084